E_rectale_ATCC33656 (cumbof/muODE): L-homoserine biosynthesis
Organism: an organism or community that the file does not name
4 reactions and 3 genes.

reaction | equation | compartment | EC | gene rule | PMID
rxn00337_c0: ATP:L-aspartate 4-phosphotransferase | ATP + L-Aspartate <-> ADP + 4-Phospho-L-aspartate | cytosol | 2.7.2.4 | NC_012781_1_2474 | -
rxn01643_c0: L-Aspartate-4-semialdehyde:NADP+ oxidoreductase (phosphorylating) | Phosphate + NADP + L-Aspartate4-semialdehyde <-> H+ + NADPH + 4-Phospho-L-aspartate | cytosol | 1.2.1.11 | NC_012781_1_1911 | -
rxn01301_c0: L-Homoserine:NAD+ oxidoreductase | H+ + NADH + L-Aspartate4-semialdehyde -> NAD + L-Homoserine | cytosol | 1.1.1.3 | NC_012781_1_628 | -
rxn01302_c0: L-Homoserine:NADP+ oxidoreductase | H+ + NADPH + L-Aspartate4-semialdehyde -> NADP + L-Homoserine | cytosol | 1.1.1.3 | NC_012781_1_628 | -

Genes: NC_012781_1_2474, NC_012781_1_628, NC_012781_1_1911